# Cardiolipin Biosynthesis CL(13:0/i-13:0/a-15:0/19:0) (SMP0197164)

Organism: Homo sapiens
Category: Metabolic

## Description
Cardiolipin (CL) is an important component of the inner mitochondrial membrane where it constitutes about 20% of the total lipid composition. It is essential for the optimal function of numerous enzymes that are involved in mitochondrial energy metabolism (Wikipedia). Cardiolipin biosynthesis occurs mainly in the mitochondria, but there also exists an alternative synthesis route for CDP-diacylglycerol that takes place in the endoplasmic reticulum. This second route may supplement this pathway. All membrane-localized enzymes are coloured dark green in the image. First, dihydroxyacetone phosphate (or glycerone phosphate) from glycolysis is used by the cytosolic enzyme glycerol-3-phosphate dehydrogenase [NAD(+)] to synthesize sn-glycerol 3-phosphate. Second, the mitochondrial outer membrane enzyme glycerol-3-phosphate acyltransferase esterifies an acyl-group to the sn-1 position of sn-glycerol 3-phosphate to form 1-acyl-sn-glycerol 3-phosphate (lysophosphatidic acid or LPA). Third, the enzyme 1-acyl-sn-glycerol-3-phosphate acyltransferase converts LPA into phosphatidic acid (PA or 1,2-diacyl-sn-glycerol 3-phosphate) by esterifying an acyl-group to the sn-2 position of the glycerol backbone. PA is then transferred to the inner mitochondrial membrane to continue cardiolipin synthesis. Fourth, magnesium-dependent phosphatidate cytidylyltransferase catalyzes the conversion of PA into CDP-diacylglycerol. Fifth, CDP-diacylglycerol--glycerol-3-phosphate 3-phosphatidyltransferase synthesizes phosphatidylglycerophosphate (PGP). Sixth, phosphatidylglycerophosphatase and protein-tyrosine phosphatase dephosphorylates PGP to form phosphatidylglycerol (PG). Last, cardiolipin synthase catalyzes the synthesis of cardiolipin by transferring a phosphatidyl group from a second CDP-diacylglycerol to PG. It requires a divalent metal cation cofactor.

## References
PMID 16678169, PMID 21173190, PMID 22409430, PMID 18238778, PMID 24549054, PMID 7772607, PMID 14702039, PMID 17974005